One subsystem of bin26.fa_assembly.RAST.mdl (vicru93/Community-scale-metabolic-modelling-in-AD), a genome-scale metabolic model of an organism or community that the file does not name: 12 reactions and 19 genes.
The model file names no subsystems; reactions are grouped by the subsystem or pathway that their identifiers have in BiGG, VMH, KEGG or MetaCyc, so a group may be only a fragment of its pathway.

reaction | equation | compartment | EC | gene rule | PMID
ATP:D-ribulose 5-phosphotransferase | ATP + D-Ribulose -> ADP + H+ + D-Ribulose5-phosphate | cytosol | 2.7.1.16, 2.7.1.47 | bin26.fa_assembly.RAST.CDS.663_mRNA and bin26.fa_assembly.RAST.CDS.663 | -
D-xylose aldose-ketose-isomerase | Xylose <-> D-Lyxulose | cytosol | 5.3.1.5 | bin26.fa_assembly.RAST.CDS.1038 | -
ATP:D-xylulose 5-phosphotransferase | ATP + D-Lyxulose -> ADP + H+ + D-Xylulose5-phosphate | cytosol | 2.7.1.17 | bin26.fa_assembly.RAST.CDS.1039_mRNA and bin26.fa_assembly.RAST.CDS.1039 | -
L-ribulose-5-phosphate 4-epimerase | L-ribulose-5-phosphate <-> D-Xylulose5-phosphate | cytosol | 5.1.3.4 | bin26.fa_assembly.RAST.CDS.662 and bin26.fa_assembly.RAST.CDS.662_mRNA | -
D-Galacturonate aldose-ketose-isomerase | D-Galacturonate <-> D-Tagaturonate | cytosol | 5.3.1.12 | bin26.fa_assembly.RAST.CDS.1129 and bin26.fa_assembly.RAST.CDS.1129_mRNA | -
D-Galacturonate aldose-ketose-isomerase | galacturonate <-> D-Tagaturonate | cytosol | 5.3.1.12 | bin26.fa_assembly.RAST.CDS.1129 and bin26.fa_assembly.RAST.CDS.1129_mRNA | -
D-Mannonate:NAD+ 5-oxidoreductase | NAD + D-Mannonate <-> NADH + H+ + D-Fructuronate | cytosol | 1.1.1.57 | bin26.fa_assembly.RAST.CDS.1209_mRNA and bin26.fa_assembly.RAST.CDS.1209 | -
D-glucuronate aldose-ketose-isomerase | Glucuronate <-> D-Fructuronate | cytosol | 5.3.1.12 | bin26.fa_assembly.RAST.CDS.1129 and bin26.fa_assembly.RAST.CDS.1129_mRNA | -
L-Arabitol:NADP+ 1-oxidoreductase | NADP + L-Lyxitol <-> NADPH + H+ + L-Arabinose | cytosol | 1.1.1.21 | bin26.fa_assembly.RAST.CDS.996_mRNA and bin26.fa_assembly.RAST.CDS.996 | -
L-Arabinose aldose-ketose-isomerase | L-Arabinose <-> L-Ribulose | cytosol | 5.3.1.4 | bin26.fa_assembly.RAST.CDS.664 and bin26.fa_assembly.RAST.CDS.664_mRNA | -
ATP:L-ribulose 5-phosphotransferase | ATP + L-Ribulose -> ADP + H+ + L-ribulose-5-phosphate | cytosol | 2.7.1.16 | bin26.fa_assembly.RAST.CDS.663_mRNA and bin26.fa_assembly.RAST.CDS.663 | -
D-mannonate hydro-lyase | D-Mannonate -> H2O + 2-keto-3-deoxygluconate | cytosol | 4.2.1.8 | bin26.fa_assembly.RAST.CDS.1208_mRNA and bin26.fa_assembly.RAST.CDS.1208 and bin26.fa_assembly.RAST.CDS.1554_mRNA and bin26.fa_assembly.RAST.CDS.1554 | -

Subsystem: Pentose and glucuronate interconversions